Cardiolipin Biosynthesis CL(i-14:0/i-19:0/i-19:0/i-21:0) (SMP0525932)

Organism: Mus musculus
Category: Metabolite Pathway / Metabolic

Description
Cardiolipin (CL) is an important component of the inner mitochondrial membrane where it constitutes about 20% of the total lipid composition. It is essential for the optimal function of numerous enzymes that are involved in mitochondrial energy metabolism (Wikipedia). Cardiolipin biosynthesis occurs mainly in the mitochondria, but there also exists an alternative synthesis route for CDP-diacylglycerol that takes place in the endoplasmic reticulum. This second route may supplement this pathway. All membrane-localized enzymes are coloured dark green in the image. First, dihydroxyacetone phosphate (or glycerone phosphate) from glycolysis is used by the cytosolic enzyme glycerol-3-phosphate dehydrogenase [NAD(+)] to synthesize sn-glycerol 3-phosphate. Second, the mitochondrial outer membrane enzyme glycerol-3-phosphate acyltransferase esterifies an acyl-group to the sn-1 position of sn-glycerol 3-phosphate to form 1-acyl-sn-glycerol 3-phosphate (lysophosphatidic acid or LPA). Third, the enzyme 1-acyl-sn-glycerol-3-phosphate acyltransferase converts LPA into phosphatidic acid (PA or 1,2-diacyl-sn-glycerol 3-phosphate) by esterifying an acyl-group to the sn-2 position of the glycerol backbone. PA is then transferred to the inner mitochondrial membrane to continue cardiolipin synthesis. Fourth, magnesium-dependent phosphatidate cytidylyltransferase catalyzes the conversion of PA into CDP-diacylglycerol. Fifth, CDP-diacylglycerol--glycerol-3-phosphate 3-phosphatidyltransferase synthesizes phosphatidylglycerophosphate (PGP). Sixth, phosphatidylglycerophosphatase and protein-tyrosine phosphatase dephosphorylates PGP to form phosphatidylglycerol (PG). Last, cardiolipin synthase catalyzes the synthesis of cardiolipin by transferring a phosphatidyl group from a second CDP-diacylglycerol to PG. It requires a divalent metal cation cofactor.

References
PMID 3027100, PMID 3755721, PMID 3015943, PMID 1721057, PMID 16682971, PMID 16141072